filtered-Reactions.tbl (DriesClose/Validation-PaRMMoSaHN): TRPSYN-PWY2
Organism: an organism or community that the file does not name
6 reactions and 7 genes.

- NH3 + Chorismate → Pyruvate + H+ + H2O + Anthranilate in the cytosol. chorismate pyruvate-lyase (amino-accepting; anthranilate-forming) (EC 4.1.3.27), encoded by (OCPOBL_04585 or OCPOBL_06115) and OCPOBL_04590.
- PRPP + Anthranilate → H+ + PPi + N-5-phosphoribosyl-anthranilate in the cytosol. N-(5-Phospho-D-ribosyl)anthranilate:pyrophosphate phosphoribosyl-transferase (EC 2.4.2.18), encoded by OCPOBL_06120.
- L-Glutamine + Chorismate → Pyruvate + H+ + L-Glutamate + Anthranilate in the cytosol. Chorismate pyruvate-lyase (amino-accepting) (EC 4.1.3.27), encoded by (OCPOBL_04585 or OCPOBL_06115) and OCPOBL_04590.
- Indoleglycerol phosphate ⇌ indol + Glyceraldehyde3-phosphate in the cytosol. (1S,2R)-1-C-(indol-3-yl)glycerol 3-phosphate D-glyceraldehyde-3-phosphate-lyase (EC 4.2.1.20), encoded by (OCPOBL_04165 or OCPOBL_06135) and OCPOBL_06140.
- L-Serine + indol → H2O + L-Tryptophan in the cytosol. L-serine hydro-lyase (adding indole; L-tryptophan-forming) (EC 4.2.1.20), encoded by (OCPOBL_04165 or OCPOBL_06135) and OCPOBL_06140.
- L-Serine + Indoleglycerol phosphate → H2O + L-Tryptophan + Glyceraldehyde3-phosphate in the cytosol. L-serine hydro-lyase [adding 1-C-(indol-3-yl)glycerol 3-phosphate; L-tryptophan and glyceraldehyde-3-phosphate-forming] (EC 4.2.1.20), encoded by (OCPOBL_04165 or OCPOBL_06135) and OCPOBL_06140.

Genes: OCPOBL_04165, OCPOBL_06135, OCPOBL_06140, OCPOBL_04585, OCPOBL_06115, OCPOBL_04590, OCPOBL_06120